One subsystem of KBase model GCF_001457475.1, a genome-scale metabolic model of Achromobacter xylosoxidans: 4 reactions and 5 genes.
The model file names no subsystems; reactions are grouped by the subsystem or pathway that their identifiers have in BiGG, VMH, KEGG or MetaCyc, so a group may be only a fragment of its pathway.

- Ca2+ [cytosol] + H+ [extracellular space] <-> Ca2+ [extracellular space] + H+ [cytosol]. calcium transport in/out via proton antiporter (EC 2.A.19.-.-), encoded by AT699_RS20890.
- H+ [extracellular space] + L-Lactate [extracellular space] <-> H+ [cytosol] + L-Lactate [cytosol]. L-lactate reversible transport via proton symport, encoded by AT699_RS14590.
- L-Lysine [extracellular space] + H+ [extracellular space] <-> L-Lysine [cytosol] + H+ [cytosol]. L-lysine reversible transport via proton symport, encoded by AT699_RS13355 and AT699_RS15600.
- Phosphate [extracellular space] + 3 Na+ [extracellular space] <-> Phosphate [cytosol] + 3 Na+ [cytosol]. phosphate transport in/out via three Na+ symporter (EC 2.A.58.-.-), encoded by AT699_RS08385.

Genes: AT699_RS20890, AT699_RS14590, AT699_RS13355, AT699_RS15600, AT699_RS08385

Subsystem: Transport, extracellular